iRH830_blood.smbl (St659/SodalisFBAEvolution): Glycolysis / Gluconeogenesis
Organism: an organism or community that the file does not name
21 reactions.
The model file names no subsystems; reactions are grouped by the subsystem or pathway that their identifiers have in BiGG, VMH, KEGG or MetaCyc, so a group may be only a fragment of its pathway.

1. Enolase, EC 4.2.1.11
   D-Glycerate 2-phosphate <=> H2O + Phosphoenolpyruvate  (cytosol)
   Rhea http://identifiers.org/rhea/10167

2. Pyruvate kinase, EC 2.7.1.40
   ADP C10H12N5O10P2 + H+ + Phosphoenolpyruvate => ATP C10H12N5O13P3 + Pyruvate  (cytosol)
   Rhea http://identifiers.org/rhea/18159

3. Pyruvate dehydrogenase, EC 1.2.1, 1.2.1.51, 1.2.4.1
   CoA + NAD+ + Pyruvate => Acetyl-CoA + CO2 + NADH  (cytosol)
   Rhea http://identifiers.org/rhea/28043

4. Phosphoenolpyruvate synthase, EC 2.7.9.2
   ATP C10H12N5O13P3 + H2O + Pyruvate => AMP C10H12N5O7P + 2 H+ + Phosphoenolpyruvate + Phosphate  (cytosol)
   Rhea http://identifiers.org/rhea/11366

5. Phosphoglycerate mutase, EC 5.4.2.1, 5.4.2.11, 5.4.2.12
   D-Glycerate 2-phosphate <=> 3-Phospho-D-glycerate  (cytosol)
   Rhea http://identifiers.org/rhea/15904

6. Phosphoglycerate kinase, EC 2.7.2.3
   3-Phospho-D-glycerate + ATP C10H12N5O13P3 <=> 3-Phospho-D-glyceroyl phosphate + ADP C10H12N5O10P2  (cytosol)
   Rhea http://identifiers.org/rhea/14804

7. Glyceraldehyde-3-phosphate dehydrogenase, EC 1.2.1.12, 1.2.1.59
   Glyceraldehyde 3-phosphate + NAD+ + Phosphate <=> 3-Phospho-D-glyceroyl phosphate + H+ + NADH  (cytosol)
   Rhea http://identifiers.org/rhea/10303

8. Fructose 6-phosphate aldolase, EC 4.1.2
   D-Fructose 6-phosphate <=> Dihydroxyacetone + Glyceraldehyde 3-phosphate  (cytosol)
   Rhea http://identifiers.org/rhea/28005

9. Fructose-bisphosphate aldolase, EC 4.1.2.13
   D-Fructose 1,6-bisphosphate <=> Dihydroxyacetone phosphate + Glyceraldehyde 3-phosphate  (cytosol)
   Rhea http://identifiers.org/rhea/14732

10. Triose-phosphate isomerase, EC 5.3.1.1
   Dihydroxyacetone phosphate <=> Glyceraldehyde 3-phosphate  (cytosol)
   Rhea http://identifiers.org/rhea/18586

11. Fructose-bisphosphatase, EC 3.1.3.11
   D-Fructose 1,6-bisphosphate + H2O => D-Fructose 6-phosphate + Phosphate  (cytosol)
   Rhea http://identifiers.org/rhea/11067

12. Phosphofructokinase, EC 2.7.1.11
   ATP C10H12N5O13P3 + D-Fructose 6-phosphate => ADP C10H12N5O10P2 + D-Fructose 1,6-bisphosphate + H+  (cytosol)
   Rhea http://identifiers.org/rhea/16109

13. Glucose-6-phosphate isomerase, EC 5.3.1.9
   D-Glucose 6-phosphate <=> D-Fructose 6-phosphate  (cytosol)

14. Glucose-1-phosphatase, EC 3.1.3.10
   D-Glucose 1-phosphate + H2O => D-Glucose + Phosphate  (cytosol)
   Rhea http://identifiers.org/rhea/19936

15. Hexokinase (D-glucose:ATP), EC 2.7.1.1, 2.7.1.2
   ATP C10H12N5O13P3 + D-Glucose => ADP C10H12N5O10P2 + D-Glucose 6-phosphate + H+  (cytosol)
   Rhea http://identifiers.org/rhea/17828

16. 1,4-alpha-glucan branching enzyme (glycogen -> bglycogen), EC 2.4.1.18
   Glycogen C6H10O5 => Branching glycogen  (cytosol)

17. Glycogen phosphorylase, EC 2.4.1.1
   Branching glycogen + Phosphate => D-Glucose 1-phosphate  (cytosol)

18. Glucose-1-phosphate adenylyltransferase, EC 2.7.7.27
   ATP C10H12N5O13P3 + D-Glucose 1-phosphate + H+ => ADPglucose C16H23N5O15P2 + Diphosphate  (cytosol)
   Rhea http://identifiers.org/rhea/12123

19. Glycogen synthase (ADPGlc), EC 2.4.1.21
   ADPglucose C16H23N5O15P2 => ADP C10H12N5O10P2 + Glycogen C6H10O5 + H+  (cytosol)

20. Glycogen phosphorylase
   Glycogen C6H10O5 + Phosphate => D-Glucose 1-phosphate  (cytosol)

21. Glycogen debranching enzyme (bglycogen -> glycogen), EC 2.4.1.18
   Branching glycogen => Glycogen C6H10O5  (cytosol)